PlantCoreMetabolism v1.3.0 (cropsinsilico/ODE_FBA_Photosynthesis2021): inosine-5'-phosphatebiosynthesisI
Organism: an organism or community that the file does not name
4 reactions and 2 genes.

reaction | equation | compartment | EC | gene rule | PMID
SAICARSYN_RXN_p: SAICARSYN-RXN:Phosphoribosylaminoimidazole-succinocarboxamide synthetase | 0.12 aPHOSPHORIBOSYL-CARBOXY-AMINOIMIDAZOLE + L-ASPARTATE + 0.1 aATP + 0.88 PHOSPHORIBOSYL-CARBOXY-AMINOIMIDAZOLE + 0.9 ATP -> 1.02 H+ + 0.8 ADP + Pi + 0.2 aADP + P-RIBOSYL-4-SUCCCARB-AMINOIMIDAZOLE | plastid | 6.3.2.6 | Glyma.02G211300 | -
AICARSYN_RXN_p: AICARSYN-RXN:Adenylosuccinate lyase | P-RIBOSYL-4-SUCCCARB-AMINOIMIDAZOLE -> AICAR + Fumarate | plastid | 4.3.2.2 | Glyma.10G247800 | -
AICARTRANSFORM_RXN_p: AICARTRANSFORM-RXN:Phosphoribosylaminoimidazolecarboxamide formyltransferase | 10-FORMYL-THF + AICAR -> PHOSPHORIBOSYL-FORMAMIDO-CARBOXAMIDE + Tetrahydrofolate | plastid | 2.1.2.3 | - | -
IMPCYCLOHYDROLASE_RXN_p: IMPCYCLOHYDROLASE-RXN:NIL | PHOSPHORIBOSYL-FORMAMIDO-CARBOXAMIDE -> H2O + IMP | plastid | 3.5.4.10 | - | -

Genes: Glyma.10G247800, Glyma.02G211300